Pathway: Nucleotide metabolism - Acinetobacter sp. ASP199
KEGG pathway acaq01232
Organism: Acinetobacter sp. ASP199 (Prokaryotes > Bacteria > other Gammaproteobacteria > Acinetobacter)
Projected from a reference pathway through KEGG orthologs, so not all of it need apply to this organism.
Only part of this genome's gene assignments is listed here.
Class: Pathway map

Adenine ribonucleotide biosynthesis, IMP => ADP,ATP (module M00049, complete in this genome)
Step 1: IMP => N6-(1,2-Dicarboxyethyl)-AMP. Reaction R01135.
Step 2: N6-(1,2-Dicarboxyethyl)-AMP => AMP. N6-(1,2-Dicarboxyethyl)-AMP <=> Fumarate + AMP (R01083, EC 4.3.2.2). Catalysed by adenylosuccinate lyase: purB (IHE35_04960).
Step 3: AMP <=> ADP. Reaction R00127 or R00333.
Step 4: ADP <=> ATP. ATP + NDP <=> ADP + Nucleoside triphosphate (R00331, EC 2.7.4.6). Catalysed by nucleoside-diphosphate kinase: ndk (IHE35_02420).

Deoxyribonucleotide biosynthesis, ADP/GDP/CDP/UDP => dATP/dGTP/dCTP/dUTP (module M00053, partly present)
Step 1: ADP => dADP. Reaction R02017.
Step 2: dADP <=> dATP. ATP + dADP <=> ADP + dATP (R01137, EC 2.7.4.6). Catalysed by nucleoside-diphosphate kinase: ndk.
Step 3: New starting compound: GDP => dGDP. Reaction R02019.
Step 4: dGDP <=> dGTP. ATP + dGDP <=> ADP + dGTP (R01857, EC 2.7.4.6). Catalysed by nucleoside-diphosphate kinase: ndk.
Step 5: New starting compound: CDP => dCDP. Reaction R02024.
Step 6: dCDP <=> dCTP. ATP + dCDP <=> ADP + dCTP (R02326, EC 2.7.4.6). Catalysed by nucleoside-diphosphate kinase: ndk.
Step 7: New starting compound: UDP <=> dUDP. Reaction R02018.
Step 8: dUDP <=> dUTP. ATP + dUDP <=> ADP + dUTP (R02331, EC 2.7.4.6). Catalysed by nucleoside-diphosphate kinase: ndk.

Guanine ribonucleotide biosynthesis, IMP => GDP,GTP (module M00050, partly present)
Step 1: IMP => Xanthosine 5'-phosphate. Reaction R01130.
Step 2: Xanthosine 5'-phosphate => GMP. ATP + Xanthosine 5'-phosphate + Ammonia <=> AMP + Diphosphate + GMP (R01230, EC 6.3.5.2). Catalysed by GMP synthase (glutamine-hydrolysing): guaA (IHE35_14030). Alternatively: ATP + Xanthosine 5'-phosphate + L-Glutamine + H2O <=> AMP + Diphosphate + GMP + L-Glutamate (R01231, EC 6.3.5.2). Catalysed by GMP synthase (glutamine-hydrolysing): guaA.
Step 3: GMP <=> GDP. Reaction R00332.
Step 4: GDP <=> GTP. ATP + GDP <=> ADP + GTP (R00330, EC 2.7.4.6). Catalysed by nucleoside-diphosphate kinase: ndk.

Pyrimidine ribonucleotide biosynthesis, UMP => UDP/UTP,CDP/CTP (module M00052, partly present)
Step 1: UMP <=> UDP. ATP + UMP <=> ADP + UDP (R00158, EC 2.7.4.22). Catalysed by uridylate kinase: pyrH (IHE35_05885).
Step 2: UDP <=> UTP. ATP + UDP <=> ADP + UTP (R00156, EC 2.7.4.6). Catalysed by nucleoside-diphosphate kinase: ndk.
Step 3: UTP => CTP. Reaction R00571 or R00573.
Step 4: CTP <=> CDP. ATP + CDP <=> ADP + CTP (R00570, EC 2.7.4.6). Catalysed by nucleoside-diphosphate kinase: ndk.

Further reactions
  dUTP => dUMP. dUTP + H2O <=> dUMP + Diphosphate (R02100, EC 3.6.1.23). Catalysed by dUTP diphosphatase: dut (IHE35_03290).
  dTDP <=> dTTP. ATP + dTDP <=> ADP + dTTP (R02093, EC 2.7.4.6). Catalysed by nucleoside-diphosphate kinase: ndk.
  Hypoxanthine => IMP. IMP + Diphosphate <=> Hypoxanthine + 5-Phospho-alpha-D-ribose 1-diphosphate (R01132, EC 2.4.2.8). Catalysed by hypoxanthine phosphoribosyltransferase: hpt (IHE35_14565).
  Guanine => GMP. GMP + Diphosphate <=> Guanine + 5-Phospho-alpha-D-ribose 1-diphosphate (R01229, EC 2.4.2.8). Catalysed by hypoxanthine phosphoribosyltransferase: hpt.
  Uracil => UMP. UMP + Diphosphate <=> Uracil + 5-Phospho-alpha-D-ribose 1-diphosphate (R00966, EC 2.4.2.9). Catalysed by uracil phosphoribosyltransferase: upp (IHE35_11140).
  dTTP => dTMP. dTTP + H2O <=> dTMP + Diphosphate (R11323, EC 3.6.1.9). Catalysed by nucleoside triphosphate diphosphatase: mazG (IHE35_02475).
  Xanthine => Xanthosine 5'-phosphate. Xanthosine 5'-phosphate + Diphosphate <=> Xanthine + 5-Phospho-alpha-D-ribose 1-diphosphate (R02142, EC 2.4.2.8). Catalysed by hypoxanthine phosphoribosyltransferase: hpt.
  ATP => AMP. ATP + H2O <=> AMP + Diphosphate (R00087, EC 3.6.1.9). Catalysed by nucleoside triphosphate diphosphatase: mazG.
  GTP => GMP. GTP + H2O <=> GMP + Diphosphate (R00426, EC 3.6.1.9). Catalysed by nucleoside triphosphate diphosphatase: mazG.
  UTP => UMP. UTP + H2O <=> UMP + Diphosphate (R00662, EC 3.6.1.9). Catalysed by nucleoside triphosphate diphosphatase: mazG.
  CTP => CMP. CTP + H2O <=> CMP + Diphosphate (R00515, EC 3.6.1.9). Catalysed by nucleoside triphosphate diphosphatase: mazG.
  XTP => Xanthosine 5'-phosphate. XTP + H2O <=> Xanthosine 5'-phosphate + Diphosphate (R02720, EC 3.6.1.66). Catalysed by XTP/dITP diphosphohydrolase: rdgB (IHE35_02095).
  dIDP <=> dITP. ATP + dIDP <=> ADP + dITP (R03530, EC 2.7.4.6). Catalysed by nucleoside-diphosphate kinase: ndk.
  dITP => 2'-Deoxyinosine 5'-phosphate. dITP + H2O <=> 2'-Deoxyinosine 5'-phosphate + Diphosphate (R03531, EC 3.6.1.66). Catalysed by XTP/dITP diphosphohydrolase: rdgB.
  IDP <=> ITP. ATP + IDP <=> ADP + ITP (R00722, EC 2.7.4.6). Catalysed by nucleoside-diphosphate kinase: ndk.

Modules complete in this genome
  Adenine ribonucleotide biosynthesis, IMP => ADP,ATP (M00049)
